Riboflavin metabolism in Staphylococcus saprophyticus
Subsystem of 29385.324 (emmamglass/PATHGENN), a genome-scale metabolic model of Staphylococcus saprophyticus. It holds 10 reactions and 18 genes.
The model file names no subsystems; reactions are grouped by the subsystem or pathway that their identifiers have in BiGG, VMH, KEGG or MetaCyc, so a group may be only a fragment of its pathway.
The model names genes by KEGG entries, such as phc:BBI08_12110. These are probably homologs, not this organism's own genes.

1. 5-amino-6-(5-phosphoribitylamino)uracil phosphatase, EC 3.1.3.-, 3.1.3.104
   5-Amino-6--5-phosphoribitylaminouracil + H2O -> 4--1-D-Ribitylamino-5-aminouracil + Phosphate  (cytosol)
   Genes: phc:BBI08_12110 or erm:EYR00_04730 or ssp:SSP1803 or mkc:kam1_59 or ebm:SG0102_09960 or snl:BJD96_02260 or bgy:BGLY_4233 or scoh:BZ166_06030 or vat:B7L28_00140

2. 5-amino-6-(D-ribitylamino)uracil butanedionetransferase, EC 2.5.1.78
   4--1-D-Ribitylamino-5-aminouracil + 3-4-dihydroxy-2-butanone4-phosphate -> 2 H2O + Phosphate + H+ + 6-7-Dimethyl-8--1-D-ribityllumazine  (cytosol)
   Genes: ssp:SSP0998

3. 6,7-Dimethyl-8-(1-D-ribityl)lumazine:6,7-dimethyl-8-(1-D-ribityl), EC 2.5.1.9
   2 6-7-Dimethyl-8--1-D-ribityllumazine + H+ -> Riboflavin + 4--1-D-Ribitylamino-5-aminouracil  (cytosol)
   Genes: ssp:SSP0996

4. ATP:riboflavin 5'-phosphotransferase, EC 2.7.1.26
   Riboflavin + ATP <-> ADP + FMN  (cytosol)
   Genes: ssp:SSP1493 or sbr:SY1_23010 or clo:HMPREF0868_0253

5. ATP:FMN adenylyltransferase, EC 2.7.7.2
   ATP + FMN -> FAD + PPi  (cytosol)
   Genes: ssp:SSP1493 or sbr:SY1_23010 or clo:HMPREF0868_0253

6. Fmn Hydrolase, EC 3.1.3.-, 3.1.3.102, 3.1.3.2
   H2O + FMN -> Phosphate + H+ + Riboflavin  (cytosol)
   Genes: erm:EYR00_04730 or ebm:SG0102_09960 or snl:BJD96_02260 or scoh:BZ166_06030

7. 5-Amino-6-(5-Phosphoribitylamino)Uracil:Nadp+ 1'-Oxidoreductase, EC 1.1.1.193
   NADP + 5-Amino-6--5-phosphoribitylaminouracil <-> NADPH + H+ + 5-Amino-6--5-phosphoribosylaminouracil  (cytosol)
   Genes: mpz:Marpi_0934 or ssp:SSP0995

8. 3,4-Dihydroxy-2-butanone 4-phosphate synthase, EC 4.1.99.12
   D-Ribulose5-phosphate -> 3-4-dihydroxy-2-butanone4-phosphate + Formate + H+  (cytosol)
   Genes: ssp:SSP0997

9. GTP 7,8-8,9-dihydrolase (diphosphate-forming), EC 3.5.4.25
   3 H2O + GTP -> PPi + Formate + 3 H+ + 2,5-Diamino-6-(5'-phosphoribosylamino)-4-pyrimidineone  (cytosol)
   Genes: ssp:SSP0997 or arn:CGK93_10245

10. 2,5-Diamino-6-hydroxy-4-(5-phosphoribosylamino)-pyrimidine 2-aminohydrolase, EC 3.5.4.26
   2,5-Diamino-6-(5'-phosphoribosylamino)-4-pyrimidineone + H2O + H+ -> 5-Amino-6--5-phosphoribosylaminouracil + NH3  (cytosol)
   Genes: mpz:Marpi_0934 or ssp:SSP0995